One subsystem of Model Exported from COBRA Toolbox (ashi198/FBA_analysis), a genome-scale metabolic model of an organism or community that the file does not name: 3 reactions and 4 genes.

1. Superoxide Dismutase, EC 1.15.1.1
   2 H+ + 2 superoxide -> Hydrogen peroxide + O2  (cytoplasm)
   Genes: 1A01.fsa_assembly.RAST.CDS.1738 or 1A01.fsa_assembly.RAST.CDS.2328

2. hydrogen peroxide reductase (thioredoxin), EC 1.11.1.15, 1.11.1.16
   Hydrogen peroxide + Reduced thioredoxin -> 2 H2O + Oxidized thioredoxin  (cytoplasm)
   Genes: 1A01.fsa_assembly.RAST.CDS.1579

3. Hydrogen-Peroxide:Hydrogen-Peroxide Oxidoreductase Ec:1.11.1.6
   2 Hydrogen peroxide -> 2 H2O + O2  (cytoplasm)
   Genes: 1A01.fsa_assembly.RAST.CDS.4355

Genes: 1A01.fsa_assembly.RAST.CDS.1738, 1A01.fsa_assembly.RAST.CDS.2328, 1A01.fsa_assembly.RAST.CDS.1579, 1A01.fsa_assembly.RAST.CDS.4355

Subsystem: ROS detoxification